L-carnitine degradation III in an organism or community that the file does not name
Subsystem of bsubtilis (hollowjellyfish0405/GEM-Analysis-gapseq-AlphaGEM-Zebrafish), a genome-scale metabolic model of an organism or community that the file does not name. It holds 4 reactions and 14 genes.

- NAD + L-Malate => CO2 + Pyruvate + NADH in the cytosol. (S)-malate:NAD+ oxidoreductase (decarboxylating) (EC 1.1.1.38), encoded by sp_O34389_O34389 or sp_P45868_P45868.
- H+ + Oxaloacetate => CO2 + Pyruvate in the cytosol. oxaloacetate carboxy-lyase (pyruvate-forming) (EC 1.1.1.40), encoded by sp_Q9KWU4_Q9KWU4 or sp_O34389_O34389 or sp_O34962_O34962 or sp_P45868_P45868 or sp_P54572_P54572.
- H2O + NADP + Acetaldehyde => 2 H+ + NADPH + Acetate in the cytosol. Acetaldehyde:NADP+ oxidoreductase (EC 1.2.1.5), encoded by sp_O06478_O06478 or sp_O34660_O34660 or sp_P42236_P42236 or sp_P42412_P42412 or sp_P71016_P71016 or sp_P94358_P94358 or sp_P94391_P94391 or sp_P94428_P94428.
- H2O + NADP + 6-Oxohexanoate <=> 2 H+ + NADPH + Adipate in the cytosol. 6-Oxohexanoate:NADP oxidoreductase (EC 1.2.1.63), encoded by sp_O06478_O06478 or sp_O34660_O34660 or sp_P39634_P39634 or sp_P42236_P42236 or sp_P42412_P42412 or sp_P71016_P71016 or sp_P94358_P94358 or sp_P94391_P94391 or sp_P94428_P94428.